lane122s000604_bin.1.o (franciscozorrilla/soil_auxo): Butanoate metabolism
Organism: an organism or community that the file does not name
4 reactions and 1 gene.
The model file names no subsystems; reactions are grouped by the subsystem or pathway that their identifiers have in BiGG, VMH, KEGG or MetaCyc, so a group may be only a fragment of its pathway.

1. Acetoin dehydrogenase (ACTD), EC 1.1.1.303
   R Acetoin + NAD+ -> Diacetyl + H+ + NADH  (cytosol)
   Genes: k141_389760_flag_1_multi_3_0000_len_2181_3

2. Acetoin dehydrogenase (ACTDa)
   R Acetoin + NADP+ -> Diacetyl + H+ + NADPH  (cytosol)
   Genes: k141_389760_flag_1_multi_3_0000_len_2181_3

3. Butyryl-coA reductase (NADH) (BTCOARx), EC 1.2.1.10, 1.2.1.57, 1.2.1.87
   Butanoyl-CoA + H+ + NADH -> Butanal + CoA + NAD+  (cytosol)

4. HCO3 equilibration reaction (HCO3E), EC 4.2.1.1
   CO2 + H2O <-> H+ + Bicarbonate  (cytosol)
   Genes: none (spontaneous)